Chloroalkane and chloroalkene degradation - Neisseria meningitidis 053442 (serogroup C)
KEGG pathway nmn00625
Organism: Neisseria meningitidis 053442 (serogroup C) (Prokaryotes > Bacteria > Betaproteobacteria > Neisseria)
The steps and any description are KEGG's general ones. This genome's genes are matched to them by orthology.
Class: Metabolism > Xenobiotics biodegradation and metabolism

Reactions:
* trans-3-Chloro-2-propene-1-ol => trans-3-Chloroallyl aldehyde. trans-3-Chloro-2-propene-1-ol + NAD+ <=> trans-3-Chloroallyl aldehyde + NADH + H+ (R05233, EC 1.1.1.1). Catalysed by S-(hydroxymethyl)glutathione dehydrogenase / alcohol dehydrogenase: adhC (NMCC_1217); alcohol dehydrogenase, propanol-preferring: adhP (NMCC_0488).
* cis-3-Chloro-2-propene-1-ol => cis-3-Chloroallyl aldehyde. cis-3-Chloro-2-propene-1-ol + NAD+ <=> cis-3-Chloroallyl aldehyde + NADH + H+ (R05234, EC 1.1.1.1). Catalysed by S-(hydroxymethyl)glutathione dehydrogenase / alcohol dehydrogenase: adhC; alcohol dehydrogenase, propanol-preferring: adhP.
